Inorganic Ion Transport and Metabolism in Clostridium tyrobutyricum
Subsystem of KBase model GCF_001642655.1, a genome-scale metabolic model of Clostridium tyrobutyricum. It holds 9 reactions and 15 genes.
The model file names no subsystems; reactions are grouped by the subsystem or pathway that their identifiers have in BiGG, VMH, KEGG or MetaCyc, so a group may be only a fragment of its pathway.

1. nitrite transport in via proton symport, reversible
   H+ [extracellular space] + Nitrite [extracellular space] <=> H+ [cytosol] + Nitrite [cytosol]
   Genes: CTK_RS02840

2. Cadmium-translocating P-type ATPase, EC 3.6.3.3, 3.6.3.46, 3.A.3.-.-
   H2O [cytosol] + ATP [cytosol] + Cd2+ [cytosol] => ADP [cytosol] + Phosphate [cytosol] + H+ [cytosol] + Cd2+ [extracellular space]
   Genes: CTK_RS05660 and CTK_RS07130

3. iron (II) transport via ABC system
   H2O [cytosol] + ATP [cytosol] + Fe2+ [extracellular space] => ADP [cytosol] + Phosphate [cytosol] + H+ [cytosol] + Fe2+ [cytosol]
   Genes: feoB and feoB and feoB

4. phosphate-transporting ATPase, EC 3.6.3.27, 3.A.1.7.-, 7.3.2.1
   H2O [cytosol] + ATP [cytosol] + Phosphate [extracellular space] <=> ADP [cytosol] + 2 Phosphate [cytosol] + H+ [cytosol]
   Genes: pstA and pstB and pstC and CTK_RS08935

5. zinc transport via ABC system, EC 3.A.1.15.-, 7.2.2.s
   H2O [cytosol] + ATP [cytosol] + Zn2+ [extracellular space] => ADP [cytosol] + Phosphate [cytosol] + Zn2+ [cytosol] + H+ [cytosol]
   Genes: CTK_RS04665 and CTK_RS08060 and CTK_RS04670

6. sulfate-transporting ATPase, EC 3.6.3.25
   H2O [cytosol] + ATP [cytosol] + Sulfate [extracellular space] => ADP [cytosol] + Phosphate [cytosol] + Sulfate [cytosol] + H+ [cytosol]
   Genes: CTK_RS07660 and cysW and cysT and CTK_RS07645

7. ATP phosphohydrolase (ferric-ion-transporting), EC 3.6.3.30, 7.2.2.e
   H2O [cytosol] + ATP [cytosol] + fe3 [extracellular space] => ADP [cytosol] + Phosphate [cytosol] + H+ [cytosol] + fe3 [cytosol]

8. Mercury (Hg+2) ABC transporter
   H2O [cytosol] + ATP [cytosol] + Hg2+ [cytosol] => ADP [cytosol] + Phosphate [cytosol] + H+ [cytosol] + Hg2+ [extracellular space]
   Genes: CTK_RS05660 and CTK_RS07130

9. thiosulfate transport via ABC system, EC 3.6.3.25, 7.3.2.d
   H2O [cytosol] + ATP [cytosol] + H2S2O3 [extracellular space] => ADP [cytosol] + Phosphate [cytosol] + H+ [cytosol] + H2S2O3 [cytosol]
   Genes: CTK_RS07660 or CTK_RS07645

Genes: CTK_RS02840, CTK_RS05660, CTK_RS07130, feoB, pstA, pstB, pstC, CTK_RS08935, CTK_RS04665, CTK_RS08060, CTK_RS04670, CTK_RS07660, cysW, cysT, CTK_RS07645